Arthrobacter_sp._FB24_SEED_model (yw595/SEED): Pentose and glucuronate interconversions
Organism: Arthrobacter sp. FB24
14 reactions and 21 genes.
The model file names no subsystems; reactions are grouped by the subsystem or pathway that their identifiers have in BiGG, VMH, KEGG or MetaCyc, so a group may be only a fragment of its pathway.

reaction | equation | compartment | EC | gene rule | PMID
2,5-dioxopentanoate:NADP+ 5-oxidoreductase | H2O + NADP + 2,5-Dioxopentanoate <-> NADPH + 2-Oxoglutarate + 2 H+ | cytosol | 1.2.1.26 | (peg.3738) or (peg.380) or (peg.580) | -
D-Xylose ketol-isomerase | Xylose <-> D-Lyxulose | cytosol | 5.3.1.5 | peg.2802 | -
ATP:D-xylulose 5-phosphotransferase | ATP + D-Lyxulose <-> ADP + D-Xylulose5-phosphate | cytosol | 2.7.1.17 | peg.2803 | -
L-ribulose-5-phosphate 4-epimerase | L-ribulose-5-phosphate <-> D-Xylulose5-phosphate | cytosol | 5.1.3.4 | peg.570 | -
D-Galacturonate ketol-isomerase | D-Galacturonate <-> D-Tagaturonate | cytosol | 5.3.1.12 | peg.842 | -
ATP:D-ribulose 5-phosphotransferase | ATP + D-Ribulose <-> ADP + D-Ribulose5-phosphate | cytosol | 2.7.1.16 | peg.569 | -
D-Glucuronate ketol-isomerase | Glucuronate <-> D-Fructuronate | cytosol | 5.3.1.12 | peg.842 | -
D-Mannonate:NAD+ 5-oxidoreductase | NAD + D-Mannonate <-> NADH + H+ + D-Fructuronate | cytosol | 1.1.1.57 | peg.843 | -
ATP:L-rhamnulose 1-phosphotransferase | ATP + L-Lyxulose <-> ADP + L-Xylulose 1-phosphate | cytosol | 2.7.1.5 | peg.3703 | -
UTP:alpha-D-glucose-1-phosphate uridylyltransferase | UTP + Glucose-1-phosphate <-> PPi + UDP-glucose | cytosol | 2.7.7.9 | (peg.3249) or (peg.3606) | -
UDPglucose:NAD+ oxidoreductase | H2O + 2 NAD + UDP-glucose <-> 2 NADH + 3 H+ + UDPglucuronate | cytosol | 1.1.1.22 | (peg.1574) or (peg.3603) or (peg.1413) | -
L-Arabitol:NADP+ 1-oxidoreductase | NADP + L-Lyxitol <-> NADPH + H+ + L-Arabinose | cytosol | 1.1.1.21 | (peg.235) or (peg.611 and peg.614) or (peg.2621) or (peg.1034) | -
L-Arabinose ketol-isomerase | L-Arabinose <-> L-Ribulose | cytosol | 5.3.1.4 | peg.571 | -
ATP:L-ribulose 5-phosphotransferase | ATP + L-Ribulose <-> ADP + L-ribulose-5-phosphate | cytosol | 2.7.1.16 | peg.569 | -

Genes: peg.2803, peg.3738, peg.380, peg.580, peg.2802, peg.569, peg.842, peg.1574, peg.3603, peg.1413, peg.571, peg.3703, peg.843, peg.3249, peg.3606, peg.570, peg.235, peg.611, peg.614, peg.2621, peg.1034